One subsystem of 2014_05_05_model (marichards/methanococcus), a genome-scale metabolic model of Methanococcus maripaludis S2: 12 reactions and 30 genes.
The model file names no subsystems; reactions are grouped by the subsystem or pathway that their identifiers have in BiGG, VMH, KEGG or MetaCyc, so a group may be only a fragment of its pathway.

reaction | equation | compartment | EC | gene rule | PMID
(2R)-O-phospho-3-sulfolactate sulfo-lyase | Sulfite + Phosphoenolpyruvate → 2R-Phosphosulfolactate | cytosol | 4.4.1.19 | fig|267377.1.peg.273 | -
D-Fructose-1,6-bisphosphate D-glyceraldehyde-3-phosphate-lyase | D-fructose-1_6-bisphosphate ⇌ Glycerone-phosphate + Glyceraldehyde3-phosphate | cytosol | 4.1.2.13 | fig|267377.1.peg.293 | -
D-Fructose-1,6-bisphosphate 1-phosphohydrolase | H2O + D-fructose-1_6-bisphosphate → H + Phosphate + D-fructose-6-phosphate | cytosol | 3.1.3.11 | fig|267377.1.peg.317 | -
rxn03899 | H2O + NAD + CH33NO → NADH + O2 + CH33N | cytosol | 1.14.13.148, 1.14.13.8 | unknown gene | -
5-Methyl-5,6,7,8-tetrahydromethanopterin:2-mercaptoethanesulfonate | 5-Methyl-H4MPT [cytosol] + CoM [cytosol] + 2 Na [cytosol] ⇌ Methyl_CoM [cytosol] + H4MPT [cytosol] + 2 Na [extracellular space] | several | 2.1.1.86 | fig|267377.1.peg.1565 or (fig|267377.1.peg.1564 or fig|267377.1.peg.1565) or fig|267377.1.peg.1567 or fig|267377.1.peg.1563 or fig|267377.1.peg.1562 or fig|267377.1.peg.1566 or fig|267377.1.peg.1560 or fig|267377.1.peg.1561 | -
Formylmethanofuran:5,6,7,8-tetrahydromethanopterin | Methanofuran + 5-Formyl-H4MPT ⇌ H + H4MPT + Formylmethanofuran | cytosol | 2.3.1.101 | fig|267377.1.peg.1609 | -
2-(Methylthio)ethanesulfonate:N-(7-thioheptanoyl)-3-O- | Methyl_CoM + HTP ⇌ CoM-S-S-CoB + EX_Methane | cytosol | 2.8.4.1 | fig|267377.1.peg.1555 or fig|267377.1.peg.1559 or fig|267377.1.peg.1558 | -
Coenzyme B:coenzyme M:methanophenazine oxidoreductase | CoM-S-S-CoB + Dihydromethanophenazine → CoM + Methanophenazine + HTP | cytosol | 1.8.98.1 | (fig|267377.1.peg.1054 or fig|267377.1.peg.1154) or (fig|267377.1.peg.1155 or fig|267377.1.peg.1053) or (fig|267377.1.peg.1697 or fig|267377.1.peg.825) | -
Hydrogen:(acceptor) oxidoreductase | H2 + Coenzyme_F420 ⇌ Reduced_coenzyme_F420 | cytosol | 1.12.98.1 | fig|267377.1.peg.820 or fig|267377.1.peg.1385 or fig|267377.1.peg.817 or fig|267377.1.peg.818 or fig|267377.1.peg.1384 or fig|267377.1.peg.1382 | -
5,10-Methylenetetrahydromethanopterin:coenzyme-F420 oxidoreductase | Reduced_coenzyme_F420 + 5_10-Methylenetetrahydromethanopterin ⇌ 5-Methyl-H4MPT + Coenzyme_F420 | cytosol | 1.5.98.2, 1.5.99.11 | fig|267377.1.peg.58 | -
5,10-Methylenetetrahydromethanopterin:coenzyme-F420 oxidoreductase | H + Coenzyme_F420 + 5_10-Methylenetetrahydromethanopterin ⇌ Reduced_coenzyme_F420 + 5_10-Methenyltetrahydromethanopterin | cytosol | 1.12.98.2, 1.5.98.1, 1.5.99.9 | fig|267377.1.peg.372 | -
5,10-Methenyltetrahydromethanopterin 10-hydrolase (decyclizing) | H2O + 5_10-Methenyltetrahydromethanopterin ⇌ H + 5-Formyl-H4MPT | cytosol | 3.5.4.27 | fig|267377.1.peg.1191 | -

Genes: fig|267377.1.peg.273, fig|267377.1.peg.293, fig|267377.1.peg.1565, fig|267377.1.peg.1564, fig|267377.1.peg.1567, fig|267377.1.peg.1563, fig|267377.1.peg.1562, fig|267377.1.peg.1566, fig|267377.1.peg.1560, fig|267377.1.peg.1561, fig|267377.1.peg.1054, fig|267377.1.peg.1154, fig|267377.1.peg.1155, fig|267377.1.peg.1053, fig|267377.1.peg.1697, fig|267377.1.peg.825, fig|267377.1.peg.820, fig|267377.1.peg.1385, fig|267377.1.peg.817, fig|267377.1.peg.818, fig|267377.1.peg.1384, fig|267377.1.peg.1382, fig|267377.1.peg.58, fig|267377.1.peg.1555, fig|267377.1.peg.1559, fig|267377.1.peg.1558, fig|267377.1.peg.317, fig|267377.1.peg.1191, fig|267377.1.peg.372, fig|267377.1.peg.1609

Subsystem: Methane metabolism